BL7 (wtscott31/megasphaera-mjr8396c-gem): ectoine biosynthesis
Organism: an organism or community that the file does not name
3 reactions and 3 genes.

1. ATP:L-aspartate 4-phosphotransferase (rxn00337_c0), EC 2.7.2.4
   ATP + L-Aspartate <-> ADP + 4-Phospho-L-aspartate  (cytosol)
   Genes: APHX01000008_1_30
   KEGG R00480; MetaNetX MNXR96085

2. L-Aspartate-4-semialdehyde:NADP+ oxidoreductase (phosphorylating) (rxn01643_c0), EC 1.2.1.11
   Phosphate + NADP + L-Aspartate4-semialdehyde <-> H+ + NADPH + 4-Phospho-L-aspartate  (cytosol)
   Genes: APHX01000022_1_37
   KEGG R02291; MetaNetX MNXR96039

3. L-2,4-diaminobutyrate:2-oxoglutarate 4-aminotransferase (rxn04786_c0), EC 2.6.1.76
   L-Glutamate + L-Aspartate4-semialdehyde <-> 2-Oxoglutarate + L-2,4-Diaminobutyrate  (cytosol)
   Genes: APHX01000042_1_31
   KEGG R06977; MetaNetX MNXR97074